One subsystem of AGORA2 Lactobacillus kunkeei EFB6, a genome-scale metabolic model of Lactobacillus kunkeei EFB6, version 2.01: 4 reactions and 5 genes.
Reactions are grouped by the subsystem they have in other AGORA2 strains.

1. D-mannitol dehydrogenase, EC 1.1.1.67, 1.1.1.11
   D-Mannitol + NAD+ <-> D-Fructose + H+ + NADH  (cytoplasm)

2. Hexokinase (D-Fructose:ATP), EC 2.7.1.1, 2.7.1.4
   ATP + D-Fructose -> ADP + D-Fructose 6-phosphate + H+  (cytoplasm)
   Genes: LAKU_RS02190 or LAKU_RS06105 or LAKU_RS06095

3. D-Fructose-6-phosphate D-erythrose-4-phosphate-lyase, EC 4.1.2.22
   D-Fructose 6-phosphate + phosphate -> Acetyl phosphate + D-Erythrose 4-phosphate + H2O  (cytoplasm)
   Genes: LAKU_RS02000

4. D-Sorbitol Dehydrogenase (D-Fructose Producing), EC 1.1.1.14, 1.1.1.15
   NAD+ + D-glucitol -> D-Fructose + H+ + NADH  (cytoplasm)
   Genes: LAKU_RS02185

Genes: LAKU_RS02000, LAKU_RS02190, LAKU_RS06105, LAKU_RS06095, LAKU_RS02185

Subsystem: Fructose and mannose metabolism